One subsystem of YH_bin_27_pep (JianfengLiu1/Biohydrogen_GEMs_iMeta), a genome-scale metabolic model of an organism or community that the file does not name: 3 reactions and 2 genes.
The model file names no subsystems; reactions are grouped by the subsystem or pathway that their identifiers have in BiGG, VMH, KEGG or MetaCyc, so a group may be only a fragment of its pathway.

reaction | equation | compartment | EC | gene rule | PMID
2-oxoisovalerate dehydrogenase (acylating; 4-methyl-2-oxopentaoate) | 4-Methyl-2-oxopentanoate + CoA + NAD+ ⇌ CO2 + Isovaleryl-CoA + NADH | cytosol | 1.2.1.25 | YH_bin_27_GM001092 or YH_bin_27_GM001239 | -
2-oxoisovalerate dehydrogenase (acylating; 3-methyl-2-oxobutanoate) | 3-Methyl-2-oxobutanoate + CoA + NAD+ → CO2 + Isobutyryl-CoA + NADH | cytosol | 1.2.1.25 | YH_bin_27_GM001092 or YH_bin_27_GM001239 | -
R02661 | FAD + Isobutyryl-CoA ⇌ 2-Methylprop-2-enoyl-CoA + FADH2 | cytosol | - | - | -

Subsystem: Valine, leucine and isoleucine degradation